Organism: Bos taurus
Category: Metabolic

## Summary
A triglyceride (TG, triacylglycerol, TAG, or triacylglyceride) is an ester derived from glycerol and three fatty acids. Triglycerides are the main constituents of body fat in humans and other animals, as well as vegetable fat. They are also present in the blood to enable the bidirectional transference of adipose fat and blood glucose from the liver, and are a major component of human skin oils (Wikipedia). De novo biosynthesis of triglycerides is also known as the phosphatidic acid pathway, and it is mainly associated with the liver and adipose tissue. All membrane-localized enzymes are coloured dark green in the image. First, dihydroxyacetone phosphate (or glycerone phosphate) from glycolysis is used by the cytosolic enzyme glycerol-3-phosphate dehydrogenase [NAD(+)] to synthesize sn-glycerol 3-phosphate. Second, the mitochondrial outer membrane enzyme glycerol-3-phosphate acyltransferase esterifies an acyl-group to the sn-1 position of sn-glycerol 3-phosphate to form 1-acyl-sn-glycerol 3-phosphate (lysophosphatidic acid or LPA). The next three steps are localized to the endoplasmic reticulum membrane. The enzyme 1-acyl-sn-glycerol-3-phosphate acyltransferase converts LPA into phosphatidic acid (1,2-diacyl-sn-glycerol 3-phosphate) by esterifying an acyl-group to the sn-2 position of the glycerol backbone. Next, magnesium-dependent phosphatidate phosphatase catalyzes the conversion of phosphatidic acid into diacylglycerol. Last, the enzyme diacylglycerol O-acyltransferase synthesizes triacylglycerol from diacylglycerol and a fatty acyl-CoA.

## Reactions and transport
1. NADH + Dihydroxyacetone phosphate + Hydrogen Ion => NAD + Glycerol 3-phosphate; catalyst: Glycerol-3-phosphate dehydrogenase [NAD(+)], cytoplasmic (GPD1)
2. Heneicosanoyl-CoA + Glycerol 3-phosphate => Coenzyme A + LPA(21:0/0:0); catalyst: Dihydroxyacetone phosphate acyltransferase (GNPAT)
3. Transport: LPA(21:0/0:0) [Mitochondrial Outer Membrane] => LPA(21:0/0:0) [Endoplasmic Reticulum Membrane]
4. Stearoyl-CoA + LPA(21:0/0:0) => Coenzyme A + PA(21:0/18:0); catalyst: 1-acyl-sn-glycerol-3-phosphate acyltransferase alpha (AGPAT1)
5. Water + PA(21:0/18:0) => DG(21:0/18:0/0:0) + Phosphate; catalyst: Lipin 1 (LPIN1)
6. DG(21:0/18:0/0:0) + Isononadecanoyl-CoA => Coenzyme A + TG(21:0/18:0/i-19:0); catalyst: Diacylglycerol O-acyltransferase 1 (DGAT1)

## Linked pathways
Glycolysis via Dihydroxyacetone phosphate

## Proteins
Glycerol-3-phosphate dehydrogenase [NAD(+)], cytoplasmic (GPD1, Q5EA88); Dihydroxyacetone phosphate acyltransferase (GNPAT, A4IF87); Lipin 1 (LPIN1, E1BPE8); Diacylglycerol O-acyltransferase 1 (DGAT1, Q8MK44); 1-acyl-sn-glycerol-3-phosphate acyltransferase alpha (AGPAT1, Q95JH2)

## Metabolites
Coenzyme A; DG(21:0/18:0/0:0); Dihydroxyacetone phosphate; Glycerol 3-phosphate; Heneicosanoyl-CoA; Hydrogen Ion; Isononadecanoyl-CoA; LPA(21:0/0:0); NAD; NADH; PA(21:0/18:0); Phosphate; Stearoyl-CoA; TG(21:0/18:0/i-19:0); Water

Pathway: De Novo Triacylglycerol Biosynthesis TG(21:0/18:0/i-19:0) (SMP0109551, PW110594)